De Novo Triacylglycerol Biosynthesis TG(20:2(11Z,14Z)/14:1(9Z)/20:4(8Z,11Z,14Z,17Z)) (PW161844)

Organism: Bos taurus
Category: Metabolic
Propagated by homology from PW035427

Summary:
A triglyceride (TG, triacylglycerol, TAG, or triacylglyceride) is an ester derived from glycerol and three fatty acids. Triglycerides are the main constituents of body fat in humans and other animals, as well as vegetable fat. They are also present in the blood to enable the bidirectional transference of adipose fat and blood glucose from the liver, and are a major component of human skin oils. (Wikipedia) De novo biosynthesis of triglycerides is also known as the phosphatidic acid pathway, and it is mainly associated with the liver and adipose tissue. All membrane-localized enzymes are coloured dark green in the image. First, dihydroxyacetone phosphate (or glycerone phosphate) from glycolysis is used by the cytosolic enzyme glycerol-3-phosphate dehydrogenase [NAD(+)] to synthesize sn-glycerol 3-phosphate. Second, the mitochondrial outer membrane enzyme glycerol-3-phosphate acyltransferase esterifies an acyl-group to the sn-1 position of sn-glycerol 3-phosphate to form 1-acyl-sn-glycerol 3-phosphate (lysophosphatidic acid or LPA). The next three steps are localized to the endoplasmic reticulum membrane. The enzyme 1-acyl-sn-glycerol-3-phosphate acyltransferase converts LPA into phosphatidic acid (1,2-diacyl-sn-glycerol 3-phosphate) by esterifying an acyl-group to the sn-2 position of the glycerol backbone. Next, magnesium-dependent phosphatidate phosphatase catalyzes the conversion of phosphatidic acid into diacylglycerol. Last, the enzyme diacylglycerol O-acyltransferase synthesizes triacylglycerol from diacylglycerol and a fatty acyl-CoA.

Reactions among these elements:
1. Dihydroxyacetone phosphate + NADH => Glycerol 3-phosphate + NAD; catalysed by Glycerol-3-phosphate dehydrogenase [NAD(+)], cytoplasmic (GPD1)
2. Eicosadienoyl-CoA + Glycerol 3-phosphate => Coenzyme A + LysoPA(20:2(11Z,14Z)/0:0); catalysed by Glycerol-3-phosphate acyltransferase (GNPAT)
3. LysoPA(20:2(11Z,14Z)/0:0) + Myristoleoyl-CoA => Coenzyme A + PA(20:2(11Z,14Z)/14:1(9Z)); catalysed by 1-Acyl-sn-glycerol-3-phosphate acyltransferase
4. PA(20:2(11Z,14Z)/14:1(9Z)) + Water => DG(20:2(11Z,14Z)/14:1(9Z)/0:0) + Phosphate; catalysed by Phosphatidate phosphatase
5. DG(20:2(11Z,14Z)/14:1(9Z)/0:0) + Eicosatetraenoyl-CoA => TG(20:2(11Z,14Z)/14:1(9Z)/20:4(8Z,11Z,14Z,17Z)) + Coenzyme A; catalysed by Diacylglycerol O-acyltransferase

Proteins:
Glycerol-3-phosphate dehydrogenase [NAD(+)], cytoplasmic (GPD1, Q5EA88)

Metabolites:
Coenzyme A; DG(20:2(11Z,14Z)/14:1(9Z)/0:0); Dihydroxyacetone phosphate; Eicosadienoyl-CoA; Eicosatetraenoyl-CoA; Glycerol 3-phosphate; Hydrogen Ion; LysoPA(20:2(11Z,14Z)/0:0); Myristoleoyl-CoA; NAD; NADH; PA(20:2(11Z,14Z)/14:1(9Z)); Phosphate; TG(20:2(11Z,14Z)/14:1(9Z)/20:4(8Z,11Z,14Z,17Z)); Water